Methane metabolism in Saccharomyces cerevisiae S288C
Subsystem of iFF708 (Sophlechim/Modelagem-in-silico-de-plataformas-microbianas-em-escala-gen-mica), a genome-scale metabolic model of Saccharomyces cerevisiae S288C. It holds 3 reactions and 3 genes.

- formate_CH2O2 + NAD(+)_C21H27N7O14P2 -> NADH_C21H29N7O14P2 + CO2_CO2 in the cytosol. Formate dehydrogenase 2 (EC 1.2.1.2), encoded by FDH2 [YPL275W].
- formate_CH2O2 + NAD(+)_C21H27N7O14P2 -> NADH_C21H29N7O14P2 + CO2_CO2 in the cytosol. Formate dehydrogenase 2 (EC 1.2.1.2), encoded by YPL276W.
- formate_CH2O2 + NAD(+)_C21H27N7O14P2 -> NADH_C21H29N7O14P2 + CO2_CO2 in the cytosol. Formate dehydrogenase 1 (EC 1.2.1.2), encoded by FDH1 [YOR388C].